Generated by homology with MetaCyc database (JunGeng/Microbiota-D3): genome-scale metabolic model of Lachnospiraceae bacterium 1 4 56FAA
File Lachnospiraceae_bacterium_1_4_56FAA_Metacyc.xml in the GitHub repository JunGeng/Microbiota-D3.
This file was generated using the exportModel function in RAVEN Toolbox 2.0 and OutputSBML in libSBML

The model has 679 reactions, 946 metabolites and 667 genes. Metabolites by compartment: system 946.

Subsystems (reactions, genes):
- Reactions with no subsystem: 236, 284
- tRNA charging: 17, 17
- cob(II)yrinate a,c-diamide biosynthesis I (early cobalt insertion): 12, 10
- Bifidobacterium shunt: 11, 12
- glycolysis III (from glucose): 10, 13
- heterolactic fermentation: 10, 14
- gluconeogenesis I: 9, 10
- glycolysis I (from glucose 6-phosphate): 9, 12
- methylerythritol phosphate pathway I: 8, 8
- L-histidine biosynthesis: 8, 7
- formaldehyde assimilation III (dihydroxyacetone cycle): 8, 7
- glycolysis II (from fructose 6-phosphate): 8, 11
- glycolysis IV (plant cytosol): 8, 11
- gluconeogenesis II (Methanobacterium thermoautotrophicum): 8, 10
- palmitate biosynthesis I (animals and fungi): 8, 3
- palmitate biosynthesis II (bacteria and plants): 8, 3
- methylerythritol phosphate pathway II: 7, 7
- purine nucleobases degradation II (anaerobic): 7, 12
- gluconeogenesis III: 7, 7
- Calvin-Benson-Bassham cycle: 7, 6
- Rubisco shunt: 7, 7
- L-tryptophan biosynthesis: 6, 6
- folate transformations II: 6, 7
- UDP-N-acetylmuramoyl-pentapeptide biosynthesis I (meso-diaminopimelate containing): 6, 6
- UDP-N-acetylmuramoyl-pentapeptide biosynthesis II (lysine-containing): 6, 6
- glycerol degradation to butanol: 6, 7
- superpathway of glucose and xylose degradation: 6, 7
- mixed acid fermentation: 6, 10
- formaldehyde assimilation II (assimilatory RuMP Cycle): 6, 7
- glycolysis V (Pyrococcus): 6, 8
- L-lysine biosynthesis I: 6, 8
- L-lysine biosynthesis II: 6, 8
- L-lysine biosynthesis III: 6, 7
- L-lysine biosynthesis VI: 6, 8
- anhydromuropeptides recycling I: 6, 5
- UDP-N-acetyl-D-glucosamine biosynthesis I: 5, 4
- D-galacturonate degradation I: 5, 8
- Entner-Doudoroff pathway III (semi-phosphorylative): 5, 7
- inosine-5'-phosphate biosynthesis II: 5, 4
- 1,3-propanediol biosynthesis (engineered): 5, 7
- UDP-N-acetyl-D-galactosamine biosynthesis II: 5, 5
- L-arginine biosynthesis IV (archaebacteria): 5, 7
- molybdenum cofactor biosynthesis: 5, 5
- thiazole biosynthesis I (facultative anaerobic bacteria): 5, 6
- UMP biosynthesis III: 5, 7
- L-arginine biosynthesis II (acetyl cycle): 5, 7
- type IV lipoteichoic acid biosynthesis (S. pneumoniae): 5, 7
- UDP-N-acetyl-D-galactosamine biosynthesis III: 4, 3
- UDP-N-acetyl-D-glucosamine biosynthesis II: 4, 4
- pyruvate fermentation to butanol I: 4, 4
- D-fructuronate degradation: 4, 5
- purine ribonucleosides degradation: 4, 2
- inosine-5'-phosphate biosynthesis I: 4, 3
- guanosine ribonucleotides de novo biosynthesis: 4, 6
- formaldehyde assimilation I (serine pathway): 4, 4
- N10-formyl-tetrahydrofolate biosynthesis: 4, 6
- folate transformations I: 4, 6
- purine nucleobases degradation I (anaerobic): 4, 4
- L-citrulline biosynthesis: 4, 4
- L-proline biosynthesis III: 4, 4
- partial TCA cycle (obligate autotrophs): 4, 5
- Entner-Doudoroff pathway II (non-phosphorylative): 4, 4
- Entner-Doudoroff pathway I: 4, 4
- sucrose biosynthesis I (from photosynthesis): 4, 4
- D-galactose degradation I (Leloir pathway): 4, 4
- D-galactose degradation V (Leloir pathway): 4, 4
- L-isoleucine biosynthesis I (from threonine): 4, 9
- thiazole biosynthesis II (aerobic bacteria): 4, 5
- dTDP-4-O-demethyl-beta-L-noviose biosynthesis: 4, 5
- dTDP-L-rhamnose biosynthesis: 4, 5
- siroheme biosynthesis: 4, 1
- UMP biosynthesis I: 4, 4
- UMP biosynthesis II: 4, 4
- chorismate biosynthesis from 3-dehydroquinate: 4, 4
- L-arginine biosynthesis I (via L-ornithine): 4, 6
- L-arginine biosynthesis III (via N-acetyl-L-citrulline): 4, 6
- (5Z)-dodecenoate biosynthesis I: 4, 3
- peptidoglycan biosynthesis II (staphylococci): 4, 5
- 1-butanol autotrophic biosynthesis (engineered): 4, 5
- pentose phosphate pathway (non-oxidative branch): 4, 3
- L-lyxose degradation: 4, 4
- UDP-N-acetylmuramoyl-pentapeptide biosynthesis III (meso-diaminopimelate containing): 4, 4
- NAD de novo biosynthesis I (from aspartate): 3, 3
- nicotine biosynthesis: 3, 3
- superpathway of nicotine biosynthesis: 3, 3
- D-glucosaminate degradation: 3, 5
- adenosine nucleotides degradation II: 3, 3
- inosine-5'-phosphate biosynthesis III: 3, 3
- adenosine nucleotides degradation I: 3, 3
- inosine 5'-phosphate degradation: 3, 4
- L-methionine biosynthesis I: 3, 3
- L-methionine biosynthesis IV (archaea): 3, 4
- guanosine nucleotides degradation III: 3, 4
- pyruvate fermentation to hexanol (engineered): 3, 2
- ppGpp biosynthesis: 3, 2
- stellatic acid biosynthesis: 3, 1
- photorespiration: 3, 3
- L-ascorbate degradation II (bacterial, aerobic): 3, 3
- L-Ndelta-acetylornithine biosynthesis: 3, 3
- L-ornithine biosynthesis II: 3, 3
- L-proline biosynthesis I: 3, 3
- glycogen degradation I: 3, 3
- sucrose biosynthesis II: 3, 3
- sucrose degradation III (sucrose invertase): 3, 3
- starch biosynthesis: 3, 5
- 5-aminoimidazole ribonucleotide biosynthesis I: 3, 3
- L-ascorbate degradation I (bacterial, anaerobic): 3, 3
- stachyose degradation: 3, 3
- incomplete reductive TCA cycle: 3, 3
- methylaspartate cycle: 3, 3
- reductive TCA cycle I: 3, 3
- sucrose degradation II (sucrose synthase): 3, 3
- sucrose degradation IV (sucrose phosphorylase): 3, 3
- reductive acetyl coenzyme A pathway I (homoacetogenic bacteria): 3, 6
- flavin biosynthesis I (bacteria and plants): 3, 2
- flavin biosynthesis III (fungi): 3, 2
- tRNA-uridine 2-thiolation (bacteria): 3, 4
- pyrimidine deoxyribonucleotide phosphorylation: 3, 2
- pyrimidine deoxyribonucleotides biosynthesis from CTP: 3, 2
- pyrimidine deoxyribonucleotides de novo biosynthesis I: 3, 2
- pyrimidine deoxyribonucleotides de novo biosynthesis IV: 3, 2
- superpathway of pyrimidine deoxyribonucleotides de novo biosynthesis (E. coli): 3, 2
- dTDP-D-forosamine biosynthesis: 3, 4
- dTDP-D-olivose, dTDP-D-oliose and dTDP-D-mycarose biosynthesis: 3, 4
- dTDP-L-daunosamine biosynthesis: 3, 4
- dTDP-L-olivose biosynthesis: 3, 4
- dTDP-N-acetylthomosamine biosynthesis: 3, 4
- dTDP-beta-L-digitoxose biosynthesis: 3, 4
- factor 430 biosynthesis: 3, 1
- L-isoleucine biosynthesis II: 3, 8
- L-isoleucine biosynthesis III: 3, 8
- type I lipoteichoic acid biosynthesis (S. aureus): 3, 3
- 2'-deoxy-alpha-D-ribose 1-phosphate degradation: 3, 3
- UTP and CTP de novo biosynthesis: 3, 3
- urea cycle: 3, 3
- adenosine ribonucleotides de novo biosynthesis: 3, 3
- anaerobic energy metabolism (invertebrates, cytosol): 3, 3
- acetylene degradation: 3, 7
- ethanolamine utilization: 3, 7
- superpathway of fermentation (Chlamydomonas reinhardtii): 3, 7
- (S)-propane-1,2-diol degradation: 3, 5
- (5Z)-dodecenoate biosynthesis II: 3, 3
- nicotine degradation II (pyrrolidine pathway): 3, 3
- ethylene biosynthesis V (engineered): 3, 4
- photosynthetic 3-hydroxybutanoate biosynthesis (engineered): 3, 4
- C4 photosynthetic carbon assimilation cycle, PEPCK type: 3, 3
- 3-hydroxypropanoate cycle: 3, 3
- 3-hydroxypropanoate/4-hydroxybutanate cycle: 3, 3
- biotin-carboxyl carrier protein assembly: 3, 4
- fatty acid biosynthesis initiation I: 3, 4
- oleate biosynthesis IV (anaerobic): 3, 1
- pentose phosphate pathway (partial): 3, 2
- L-selenocysteine biosynthesis I (bacteria): 3, 3
- queuosine biosynthesis: 3, 3
- L-proline biosynthesis II (from arginine): 3, 3
- thiamine formation from pyrithiamine and oxythiamine (yeast): 3, 1
- thiamine salvage IV (yeast): 3, 1
- naphthalene degradation (anaerobic): 2, 3
- CMP-legionaminate biosynthesis I: 2, 2
- pyruvate fermentation to butanol II (engineered): 2, 2
- L-glutamate degradation V (via hydroxyglutarate): 2, 2
- 3,6-anhydro-alpha-L-galactopyranose degradation: 2, 3
- 4-deoxy-L-threo-hex-4-enopyranuronate degradation: 2, 3
- CMP-8-amino-3,8-dideoxy-D-manno-octulosonate biosynthesis: 2, 2
- adenine and adenosine salvage III: 2, 2
- adenine salvage: 2, 3
- guanosine nucleotides degradation II: 2, 3
- 6-hydroxymethyl-dihydropterin diphosphate biosynthesis I: 2, 2
- 6-hydroxymethyl-dihydropterin diphosphate biosynthesis IV (Plasmodium): 2, 2
- guanine and guanosine salvage: 2, 2
- drosopterin and aurodrosopterin biosynthesis: 2, 2
- tRNA-uridine 2-thiolation (yeast mitochondria): 2, 3
- all-trans-farnesol biosynthesis: 2, 1
- bisabolene biosynthesis (engineered): 2, 1
- trans, trans-farnesyl diphosphate biosynthesis: 2, 1
- purine deoxyribonucleosides salvage: 2, 3
- folate polyglutamylation: 2, 2
- glycine betaine degradation I: 2, 2
- 2-acetamido-4-amino-2,4,6-trideoxy-alpha-D-galactosyl-diphospho-ditrans,octacis-undecaprenol biosynthesis: 2, 2
- N-acetylglucosamine degradation I: 2, 2
- chitin derivatives degradation: 2, 2
- GDP-glucose biosynthesis: 2, 2
- glucose and glucose-1-phosphate degradation: 2, 2
- trehalose degradation IV: 2, 2
- trehalose degradation V: 2, 2
- glucosylglycerol biosynthesis: 2, 4
- glycogen biosynthesis I (from ADP-D-Glucose): 2, 4
- fucose degradation: 2, 2
- mycolyl-arabinogalactan-peptidoglycan complex biosynthesis: 2, 3
- superpathway of UDP-glucose-derived O-antigen building blocks biosynthesis: 2, 3
- nucleoside and nucleotide degradation (archaea): 2, 2
- D-galactose detoxification: 2, 2
- TCA cycle I (prokaryotic): 2, 2
- TCA cycle IV (2-oxoglutarate decarboxylase): 2, 2
- TCA cycle V (2-oxoglutarate:ferredoxin oxidoreductase): 2, 2
- TCA cycle VII (acetate-producers): 2, 2
- TCA cycle VIII (helicobacter): 2, 2
- anaerobic energy metabolism (invertebrates, mitochondrial): 2, 2
- reductive TCA cycle II: 2, 2
- superpathway of glyoxylate cycle and fatty acid degradation: 2, 2
- L-threonine degradation I: 2, 3
- methyl phomopsenoate biosynthesis: 2, 1
- flavin biosynthesis II (archaea): 2, 2
- flavin biosynthesis IV (mammalian): 2, 1
- D-allose degradation: 2, 2
- pyrimidine deoxyribonucleotides de novo biosynthesis II: 2, 2
- pyrimidine deoxyribonucleotides de novo biosynthesis III: 2, 1
- dTDP-3-acetamido-3,6-dideoxy-alpha-D-glucose biosynthesis: 2, 3
- dTDP-3-acetamido-alpha-D-fucose biosynthesis: 2, 3
- dTDP-6-deoxy-alpha-D-allose biosynthesis: 2, 3
- dTDP-D-beta-fucofuranose biosynthesis: 2, 3
- dTDP-D-desosamine biosynthesis: 2, 3
- dTDP-D-ravidosamine and dTDP-4-acetyl-D-ravidosamine biosynthesis: 2, 3
- dTDP-L-megosamine biosynthesis: 2, 3
- dTDP-L-mycarose biosynthesis: 2, 3
- dTDP-N-acetylviosamine biosynthesis: 2, 3
- dTDP-alpha-D-mycaminose biosynthesis: 2, 3
- dTDP-beta-L-4-epi-vancosamine biosynthesis: 2, 3
- nicotinate degradation III: 2, 4
- L-isoleucine biosynthesis IV: 2, 7
- 3-dehydroquinate biosynthesis I: 2, 2
- pyrimidine ribonucleosides degradation: 2, 2
- pyrimidine deoxyribonucleosides salvage: 2, 2
- L-phenylalanine biosynthesis I: 2, 1
- L-tyrosine biosynthesis II: 2, 2
- salinosporamide A biosynthesis: 2, 2
- L-citrulline degradation: 2, 2
- guadinomine B biosynthesis: 2, 2
- CMP phosphorylation: 2, 2
- CDP-diacylglycerol biosynthesis III: 2, 2
- CDP-4-dehydro-3,6-dideoxy-D-glucose biosynthesis: 2, 2
- cardiolipin biosynthesis I: 2, 3
- pyruvate fermentation to butanoate: 2, 2
- bile acids degradation: 2, 1
- 3-dehydroquinate biosynthesis II (archaea): 2, 3
- L-homoserine biosynthesis: 2, 3
- ectoine biosynthesis: 2, 3
- grixazone biosynthesis: 2, 3
- norspermidine biosynthesis: 2, 3
- spermidine biosynthesis II: 2, 3
- nitric oxide biosynthesis II (mammals): 2, 2
- 5-aminoimidazole ribonucleotide biosynthesis II: 2, 2
- superpathway of 5-aminoimidazole ribonucleotide biosynthesis: 2, 2
- L-cysteine biosynthesis I: 2, 2
- L-valine biosynthesis: 2, 6
- pyruvate fermentation to isobutanol (engineered): 2, 6
- L-lysine fermentation to acetate and butanoate: 2, 6
- acetate and ATP formation from acetyl-CoA I: 2, 6
- gallate degradation III (anaerobic): 2, 6
- methanogenesis from acetate: 2, 6
- pyruvate fermentation to acetate II: 2, 6
- pyruvate fermentation to acetate IV: 2, 6
- 2-aminoethylphosphonate degradation I: 2, 2
- pyruvate fermentation to ethanol III: 2, 2
- glycocholate metabolism (bacteria): 2, 2
- palmitoleate biosynthesis I (from (5Z)-dodec-5-enoate): 2, 1
- nicotine degradation IV: 2, 3
- di-trans,poly-cis-undecaprenyl phosphate biosynthesis: 2, 2
- oleandomycin activation/inactivation: 2, 7
- peptidoglycan biosynthesis IV (Enterococcus faecium): 2, 2
- glyoxylate assimilation: 2, 3
- cob(II)yrinate a,c-diamide biosynthesis II (late cobalt incorporation): 2, 1
- octanoyl-[acyl-carrier protein] biosynthesis (mitochondria, yeast): 2, 3
- 8-amino-7-oxononanoate biosynthesis I: 2, 1
- L-selenocysteine biosynthesis II (archaea and eukaryotes): 2, 2
- adenosylcobinamide-GDP biosynthesis from cobyrinate a,c-diamide: 2, 2
- L-lysine biosynthesis V: 2, 2
- NAD/NADP-NADH/NADPH cytosolic interconversion (yeast): 2, 2
- L-homomethionine biosynthesis: 2, 2
- nickel cofactor biosynthesis: 2, 2
- protein N-glycosylation processing phase (plants and animals): 2, 2
- protein N-glycosylation processing phase (yeast): 2, 2
- phosalacine biosynthesis: 2, 2
- phosphinothricin tripeptide biosynthesis: 2, 2
- L-rhamnose degradation I: 2, 3
- L-arginine degradation VI (arginase 2 pathway): 2, 2
- L-ornithine degradation II (Stickland reaction): 2, 2
- 4-amino-2-methyl-5-diphosphomethylpyrimidine biosynthesis (yeast): 2, 2
- hydroxymethylpyrimidine salvage: 2, 1
- L-cysteine biosynthesis IX (Trichomonas vaginalis): 2, 2
- L-serine biosynthesis I: 2, 2
- iso-bile acids biosynthesis I: 2, 1
- iso-bile acids biosynthesis II: 2, 1
- chitin biosynthesis: 2, 2
- hydrogen sulfide biosynthesis II (mammalian): 1, 1
- butanol and isobutanol biosynthesis (engineered): 1, 2
- Entner-Doudoroff shunt: 1, 1
- CMP-3-deoxy-D-manno-octulosonate biosynthesis: 1, 1
- L-gulonate degradation: 1, 1
- bacimethrin and bacimethrin pyrophosphate biosynthesis: 1, 1
- L-serine biosynthesis II: 1, 1
- [2Fe-2S] iron-sulfur cluster biosynthesis: 1, 2
- L-methionine biosynthesis III: 1, 1
- L-methionine salvage from L-homocysteine: 1, 1
- caffeine degradation III (bacteria, via demethylation): 1, 2
- guanosine nucleotides degradation I: 1, 2
- theophylline degradation: 1, 2
- 3,8-divinyl-chlorophyllide a biosynthesis II (anaerobic): 1, 2
- heme b biosynthesis II (anaerobic): 1, 2
- tetrahydrofolate biosynthesis: 1, 1
- 6-hydroxymethyl-dihydropterin diphosphate biosynthesis II (Methanocaldococcus): 1, 1
- 6-hydroxymethyl-dihydropterin diphosphate biosynthesis III (Chlamydia): 1, 1
- 6-hydroxymethyl-dihydropterin diphosphate biosynthesis V (Pyrococcus): 1, 1
- guanine and guanosine salvage II: 1, 1
- S-methyl-5-thio-alpha-D-ribose 1-phosphate degradation I: 1, 1
- erythro-tetrahydrobiopterin biosynthesis I: 1, 1
- erythro-tetrahydrobiopterin biosynthesis II: 1, 1
- preQ0 biosynthesis: 1, 1
- tetrahydromonapterin biosynthesis: 1, 1
- threo-tetrahydrobiopterin biosynthesis: 1, 1
- (3R)-linalool biosynthesis: 1, 1
- (3S)-linalool biosynthesis: 1, 1
- geranyl diphosphate biosynthesis: 1, 1
- ipsdienol biosynthesis: 1, 1
- linalool biosynthesis I: 1, 1
- mono-trans, poly-cis decaprenyl phosphate biosynthesis: 1, 1
- viridicatumtoxin biosynthesis: 1, 1
- methylglyoxal degradation I: 1, 1
- glycine betaine degradation II (mammalian): 1, 1
- glycine biosynthesis I: 1, 1
- muropeptide degradation: 1, 1
- glycerol degradation I: 1, 3
- glycerol degradation III: 1, 1
- L-glutamate biosynthesis III: 1, 2
- nitrate reduction V (assimilatory): 1, 2
- nitrate reduction VI (assimilatory): 1, 2
- beta-D-glucuronide and D-glucuronate degradation: 1, 2
- chitin degradation I (archaea): 1, 1
- phytate degradation I: 1, 1
- trehalose degradation I (low osmolarity): 1, 1
- trehalose degradation II (cytosolic): 1, 1
- 2-O-alpha-mannosyl-D-glycerate degradation: 1, 1
- D-galactarate degradation I: 1, 1
- D-glucarate degradation I: 1, 1
- glycolate and glyoxylate degradation I: 1, 1
- L-galactonate degradation: 1, 3
- tetrahydrofolate salvage from 5,10-methenyltetrahydrofolate: 1, 1
- O-antigen building blocks biosynthesis (E. coli): 1, 2
- UDP-alpha-D-galactofuranose biosynthesis: 1, 2
- pectin degradation II: 1, 2
- TCA cycle II (plants and fungi): 1, 1
- TCA cycle III (animals): 1, 1
- pyruvate fermentation to propanoate I: 1, 1
- D-serine degradation: 1, 1
- L-cysteine degradation II: 1, 1
- L-methionine biosynthesis II (plants): 1, 1
- L-serine degradation: 1, 1
- L-tryptophan degradation II (via pyruvate): 1, 1
- felinine and 3-methyl-3-sulfanylbutan-1-ol biosynthesis: 1, 1
- glutathione-mediated detoxification I: 1, 1
- L-cysteine biosynthesis III (from L-homocysteine): 1, 1
- L-methionine degradation II: 1, 1
- hypoglycin biosynthesis: 1, 1
- D-sorbitol degradation I: 1, 1
- mannitol cycle: 1, 1
- sucrose degradation I (sucrose phosphotransferase): 1, 1
- sucrose degradation VII (sucrose 3-dehydrogenase): 1, 1
- formate assimilation into 5,10-methylenetetrahydrofolate: 1, 1
- carbon tetrachloride degradation II: 1, 2
- detoxification of reactive carbonyls in chloroplasts: 1, 1
- methylglyoxal degradation III: 1, 1
- putrescine degradation II: 1, 1
- brassicicene C biosynthesis: 1, 1
- fusicoccin A biosynthesis: 1, 1
- geranylgeranyl diphosphate biosynthesis: 1, 1
- ophiobolin F biosynthesis: 1, 1
- paspaline biosynthesis: 1, 1
- plaunotol biosynthesis: 1, 1
- polymyxin resistance: 1, 1
- L-alanine biosynthesis III: 1, 2
- tRNA-uridine 2-thiolation (cytoplasmic): 1, 2
- tRNA-uridine 2-thiolation (mammalian mitochondria): 1, 2
- tRNA-uridine 2-thiolation (thermophilic bacteria): 1, 2
- pyridoxal 5'-phosphate biosynthesis I: 1, 2
- DIBOA-glucoside biosynthesis: 1, 1
- phosphatidate metabolism, as a signaling molecule: 1, 1
- guanosine deoxyribonucleotides de novo biosynthesis I: 1, 1
- guanosine deoxyribonucleotides de novo biosynthesis II: 1, 1
- alginate degradation: 1, 2
- D-arabinose degradation I: 1, 1
- D-arabinose degradation II: 1, 1
- N6-L-threonylcarbamoyladenosine37-modified tRNA biosynthesis: 1, 1
- pyrimidine ribonucleosides salvage I: 1, 1
- pyrimidine ribonucleosides salvage II: 1, 1
- pyrimidine deoxyribonucleosides degradation: 1, 1
- UTP and CTP dephosphorylation I: 1, 1
- UTP and CTP dephosphorylation II: 1, 1
- L-phenylalanine biosynthesis II: 1, 1
- L-tyrosine biosynthesis I: 1, 1
- L-tyrosine biosynthesis III: 1, 1
- bacilysin biosynthesis: 1, 1
- allantoin degradation IV (anaerobic): 1, 1
- CDP-diacylglycerol biosynthesis I: 1, 1
- CDP-diacylglycerol biosynthesis II: 1, 1
- tunicamycin biosynthesis: 1, 1
- lactose degradation III: 1, 2
- kojibiose degradation: 1, 1
- maltose degradation: 1, 1
- trehalose degradation III: 1, 1
- L-asparagine biosynthesis II: 1, 1
- rutin degradation (plants): 1, 1
- 4-hydroxy-2(1H)-quinolone biosynthesis: 1, 1
- acridone alkaloid biosynthesis: 1, 1
- melibiose degradation: 1, 2
- L-alanine biosynthesis I: 1, 1
- L-alanine degradation I: 1, 1
- L-threonine degradation II: 1, 1
- L-ornithine biosynthesis I: 1, 1
- L-homocysteine biosynthesis: 1, 2
- protein O-glycosylation (Neisseria): 1, 1
- pyruvate fermentation to (R)-acetoin I: 1, 5
- pyruvate fermentation to (R)-acetoin II: 1, 5
- pyruvate fermentation to (S)-acetoin: 1, 5
- glycine degradation (Stickland reaction): 1, 1
- 2-hydroxypenta-2,4-dienoate degradation: 1, 1
- L-threonine degradation IV: 1, 1
- ethanol degradation I: 1, 1
- pyruvate fermentation to ethanol I: 1, 1
- triethylamine degradation: 1, 1
- UDP-N,N'-diacetylbacillosamine biosynthesis: 1, 1
- UDP-N-acetyl-alpha-D-fucosamine biosynthesis: 1, 1
- UDP-N-acetyl-alpha-D-quinovosamine biosynthesis: 1, 1
- UDP-yelosamine biosynthesis: 1, 1
- cyclohexanol degradation: 1, 1
- daidzin and daidzein degradation: 1, 1
- fatty acid elongation -- saturated: 1, 2
- D-serine metabolism: 1, 1
- vancomycin resistance II: 1, 1
- cis-vaccenate biosynthesis: 1, 1
- fatty acid biosynthesis initiation II: 1, 1
- superpathway of fatty acid biosynthesis initiation (E. coli): 1, 1
- gondoate biosynthesis (anaerobic): 1, 1
- NADH repair: 1, 1
- 4-nitrotoluene degradation II: 1, 1
- androstenedione degradation: 1, 1
- stearate biosynthesis II (bacteria and plants): 1, 1
- stearate biosynthesis III (fungi): 1, 1
- myo-inositol biosynthesis: 1, 1
- C4 photosynthetic carbon assimilation cycle, NAD-ME type: 1, 1
- L-asparagine degradation III (mammalian): 1, 1
- L-aspartate biosynthesis: 1, 1
- L-aspartate degradation I: 1, 1
- L-aspartate degradation II: 1, 1
- L-glutamate degradation II: 1, 1
- candicidin biosynthesis: 1, 2
- xyloglucan degradation II (exoglucanase): 1, 1
- fatty acid biosynthesis (plant mitochondria): 1, 1
- mupirocin biosynthesis: 1, 1
- peptidoglycan biosynthesis V (beta-lactam resistance): 1, 1
- zwittermicin A biosynthesis: 1, 1
- L-glutamate degradation VII (to butanoate): 1, 1
- isopropanol biosynthesis (engineered): 1, 1
- pyruvate fermentation to acetate I: 1, 1
- pyruvate fermentation to acetate III: 1, 1
- pyruvate fermentation to acetate VI: 1, 1
- pyruvate fermentation to acetate VII: 1, 1
- pyruvate fermentation to acetone: 1, 1
- reductive monocarboxylic acid cycle: 1, 1
- methanofuran biosynthesis: 1, 2
- ketogenesis: 1, 1
- ketolysis: 1, 1
- thioredoxin pathway: 1, 2
- gallate biosynthesis: 1, 1
- quinate degradation I: 1, 1
- quinate degradation II: 1, 1
- acetan biosynthesis: 1, 1
- xanthan biosynthesis: 1, 1
- juvenile hormone III biosynthesis I: 1, 1
- 4-coumarate degradation (anaerobic): 1, 1
- 4-ethylphenol degradation (anaerobic): 1, 1
- phenol degradation II (anaerobic): 1, 1
- 2-aminoethylphosphonate degradation II: 1, 1
- sulfur reduction III: 1, 1
- tetrapyrrole biosynthesis I (from glutamate): 1, 1
- glutathione-mediated detoxification II: 1, 1
- gamma-glutamyl cycle: 1, 1
- glutathione degradation (DUG pathway - yeast): 1, 1
- glutaminyl-tRNAgln biosynthesis via transamidation: 1, 1
- adenosylcobinamideGDP salvage from cobinamide II: 1, 1
- superpathway of adenosylcobalamin salvage from cobinamide II: 1, 1
- alpha-diglucosyldiacylglycerol biosynthesis: 1, 1
- cis-zeatin biosynthesis: 1, 1
- indole-3-acetate activation I: 1, 1
- L-glutamine biosynthesis III: 1, 1
- peptidoglycan cross-bridge biosynthesis II (E. faecium): 1, 1
- 2-methylcitrate cycle I: 1, 1
- 2-methylcitrate cycle II: 1, 1
- fructose degradation: 1, 1
- L-glutamate biosynthesis I: 1, 1
- L-glutamine degradation II: 1, 1
- ATP biosynthesis: 1, 2
- adenosylcobalamin salvage from cobalamin: 1, 2
- cobalamin salvage (eukaryotic): 1, 2
- 5-methoxy-6-methylbenzimidazolyl adenosylcobamide biosynthesis from adenosylcobinamide-GDP: 1, 1
- L-asparagine biosynthesis I: 1, 1
- methylglyoxal degradation IV: 1, 2
- methylglyoxal degradation V: 1, 2
- D-myo-inositol (1,4,5)-trisphosphate degradation: 1, 1
- L-phenylalanine degradation IV (mammalian, via side chain): 1, 1
- penicillin G and penicillin V biosynthesis: 1, 1
- phenylacetate degradation I (aerobic): 1, 1
- phenylacetate degradation II (anaerobic): 1, 1
- cellulose degradation II (fungi): 1, 1
- alginate biosynthesis II (bacterial): 1, 4
- D-erythronate degradation I: 1, 1
- D-erythronate degradation II: 1, 1
- D-threonate degradation: 1, 1
- L-threonate degradation: 1, 1
- jasmonoyl-L-isoleucine inactivation: 1, 1
- poly(ribitol phosphate) wall teichoic acid biosynthesis I (B. subtilis): 1, 2
- L-arabinose degradation I: 1, 1
- L-cysteine biosynthesis VI (from L-methionine): 1, 1
- S-adenosyl-L-methionine cycle I: 1, 1
- autoinducer AI-2 biosynthesis I: 1, 1
- autoinducer AI-2 biosynthesis II (Vibrio): 1, 1
- toxoflavin biosynthesis: 1, 1
- ribose phosphorylation: 1, 1
- 5,6-dimethylbenzimidazole biosynthesis I (aerobic): 1, 1
- roseoflavin biosynthesis: 1, 1
- D-arabitol degradation: 1, 1
- D-xylose degradation I: 1, 1
- xylitol degradation: 1, 1
- D-xylose degradation III: 1, 1
- D-xylose degradation IV: 1, 1
- D-xylose degradation V: 1, 1
- ethylene glycol biosynthesis (engineered): 1, 1
- xanthine and xanthosine salvage: 1, 1
- pyrimidine nucleobases salvage I: 1, 1
- UDP-alpha-D-galactose biosynthesis: 1, 1
- colanic acid building blocks biosynthesis: 1, 1
- methyl tert-butyl ether degradation: 1, 1
- UDP-N-acetyl-D-galactosamine biosynthesis I: 1, 1
- teichuronic acid biosynthesis (B. subtilis 168): 1, 1
- dimethylsulfoniopropanoate biosynthesis III (algae): 1, 1
- ethylene biosynthesis III (microbes): 1, 1
- propane degradation I: 1, 2
- propane degradation II: 1, 2
- NAD biosynthesis from 2-amino-3-carboxymuconate semialdehyde: 1, 1
- sucrose degradation V (sucrose alpha-glucosidase): 1, 2
- Methanobacterium thermoautotrophicum biosynthetic metabolism: 1, 1
- 4-amino-2-methyl-5-diphosphomethylpyrimidine biosynthesis: 1, 1
- PRPP biosynthesis: 1, 1
- L-threonine biosynthesis: 1, 1
- L-threonine degradation V: 1, 1
- propanoyl CoA degradation I: 1, 1
- thiamine diphosphate biosynthesis IV (eukaryotes): 1, 1
- thiamine salvage II: 1, 1
- L-phenylalanine biosynthesis III (cytosolic, plants): 1, 1
- D-galactosamine and N-acetyl-D-galactosamine degradation: 1, 1
- N-acetyl-D-galactosamine degradation: 1, 1
- galactitol degradation: 1, 1
- lactose and galactose degradation I: 1, 1
- UDP-alpha-D-glucose biosynthesis I: 1, 1
- glycogen biosynthesis III (from alpha-maltose 1-phosphate): 1, 1
- glycogen degradation II: 1, 1
- starch degradation III: 1, 1
- starch degradation V: 1, 1
- streptomycin biosynthesis: 1, 1
- L-arginine degradation II (AST pathway): 1, 1
- cardiolipin biosynthesis II: 1, 1
- cardiolipin biosynthesis III: 1, 1
- phosphatidylglycerol biosynthesis I (plastidic): 1, 1
- phosphatidylglycerol biosynthesis II (non-plastidic): 1, 1
- sulfoacetaldehyde degradation I: 1, 5
- sulfolactate degradation II: 1, 5
- 5,6-dimethylbenzimidazole biosynthesis II (anaerobic): 1, 1
- 1,5-anhydrofructose degradation: 1, 1
- D-sorbitol biosynthesis I: 1, 1
- GDP-mannose biosynthesis: 1, 1
- formaldehyde oxidation I: 1, 1
- sucrose biosynthesis III: 1, 1
- coenzyme A biosynthesis I (prokaryotic): 1, 1
- coenzyme A biosynthesis II (eukaryotic): 1, 1
- D-cycloserine biosynthesis: 1, 1
- L-cysteine biosynthesis VII (from S-sulfo-L-cysteine): 1, 1
- seleno-amino acid biosynthesis (plants): 1, 1
- L-arginine degradation I (arginase pathway): 1, 1
- 2'-deoxymugineic acid phytosiderophore biosynthesis: 1, 2
- L-methionine degradation I (to L-homocysteine): 1, 2
- S-adenosyl-L-methionine biosynthesis: 1, 2
- S-adenosyl-L-methionine cycle II: 1, 2
- ethylene biosynthesis I (plants): 1, 2
- NAD salvage pathway II (PNC IV cycle): 1, 1
- aliphatic glucosinolate biosynthesis, side chain elongation cycle: 1, 1
- N-acetylneuraminate and N-acetylmannosamine degradation I: 1, 1
- NAD phosphorylation and dephosphorylation: 1, 1
- NAD phosphorylation and transhydrogenation: 1, 1
- NAD/NADH phosphorylation and dephosphorylation: 1, 1
- NAD/NADP-NADH/NADPH mitochondrial interconversion (yeast): 1, 1
- peptidoglycan maturation (meso-diaminopimelate containing): 1, 2
- L-lysine degradation II (L-pipecolate pathway): 1, 1
- L-pipecolate biosynthesis: 1, 1
- methanol oxidation to carbon dioxide: 1, 1
- methanol oxidation to formaldehyde II: 1, 1
- 3-hydroxy-L-homotyrosine biosynthesis: 1, 1
- C4 photosynthetic carbon assimilation cycle, NADP-ME type: 1, 1